2-Oxocarboxylic acid metabolism - Mariluticola halotolerans
KEGG pathway mhar01210
Organism: Mariluticola halotolerans (Prokaryotes > Bacteria > Alphaproteobacteria > Mariluticola)
Derived from the reference map by orthology, which does not show that the pathway is active here.
Class: Pathway map

2-Oxocarboxylic acids, also called 2-oxo acids and alpha-keto acids, are the most elementary set of metabolites that includes pyruvate (2-oxopropanoate), 2-oxobutanoate, oxaloacetate (2-oxosuccinate) and 2-oxoglutarate. This diagram illustrates the architecture of chain extension and modification reaction modules for 2-oxocarboxylic acids. The chain extension module RM001 is a tricarboxylic pathway where acetyl-CoA derived carbon is used to extend the chain length by one. The chain modification modules RM002 (including RM032) and RM033, together with a reductive amination step (RC00006 or RC00036), generate basic and branched-chain amino acids, respectively. The modification module RM030 is used in the biosynthesis of glucosinolates, a class of plant secondary metabolites, for conversion to oxime followed by addition of thio-glucose moiety. Furthermore, the chain extension from 2-oxoadipate to 2-oxosuberate is followed by coenzyme B biosynthesis in methonogenic archaea.

## Valine/isoleucine biosynthesis, pyruvate => valine / 2-oxobutanoate => isoleucine (module M00019, complete in this genome)
(1) Pyruvate => (S)-2-Acetolactate. (S)-2-Acetolactate + CO2 <=> 2 Pyruvate (R00226, EC 2.2.1.6). Catalysed by acetolactate synthase I/II/III large subunit: L1P08_05900, L1P08_15070; acetolactate synthase I/III small subunit: ilvN (L1P08_05895).
(2) (S)-2-Acetolactate <=> 3-Hydroxy-3-methyl-2-oxobutanoic acid (R05071, EC 1.1.1.86). Catalysed by ketol-acid reductoisomerase: ilvC (L1P08_05835).
(3) 3-Hydroxy-3-methyl-2-oxobutanoic acid => (R)-2,3-Dihydroxy-3-methylbutanoate. (R)-2,3-Dihydroxy-3-methylbutanoate + NADP+ <=> 3-Hydroxy-3-methyl-2-oxobutanoic acid + NADPH + H+ (R04440, EC 1.1.1.86). Catalysed by ketol-acid reductoisomerase: ilvC.
* Alternative to steps 2-3: (S)-2-Acetolactate => (R)-2,3-Dihydroxy-3-methylbutanoate. (R)-2,3-Dihydroxy-3-methylbutanoate + NADP+ <=> (S)-2-Acetolactate + NADPH + H+ (R04439, EC 1.1.1.86). Catalysed by ketol-acid reductoisomerase: ilvC.
(4) (R)-2,3-Dihydroxy-3-methylbutanoate => 3-Methyl-2-oxobutanoic acid. (R)-2,3-Dihydroxy-3-methylbutanoate <=> 3-Methyl-2-oxobutanoic acid + H2O (R04441, EC 4.2.1.9). Catalysed by dihydroxy-acid dehydratase: L1P08_01280, ilvD (L1P08_05675).
(5) 3-Methyl-2-oxobutanoic acid <=> L-Valine. L-Valine + 2-Oxoglutarate <=> 3-Methyl-2-oxobutanoic acid + L-Glutamate (R01214, EC 2.6.1.42). Catalysed by branched-chain amino acid aminotransferase: L1P08_00130.
(6) New starting compound: 2-Oxobutanoate => (S)-2-Aceto-2-hydroxybutanoate. Pyruvate + 2-Oxobutanoate <=> (S)-2-Aceto-2-hydroxybutanoate + CO2 (R08648, EC 2.2.1.6). Catalysed by acetolactate synthase I/II/III large subunit: L1P08_05900, L1P08_15070; acetolactate synthase I/III small subunit: ilvN.
(7) (S)-2-Aceto-2-hydroxybutanoate <=> (R)-3-Hydroxy-3-methyl-2-oxopentanoate (R05069, EC 1.1.1.86). Catalysed by ketol-acid reductoisomerase: ilvC.
(8) (R)-3-Hydroxy-3-methyl-2-oxopentanoate => (R)-2,3-Dihydroxy-3-methylpentanoate. (R)-2,3-Dihydroxy-3-methylpentanoate + NADP+ <=> (R)-3-Hydroxy-3-methyl-2-oxopentanoate + NADPH + H+ (R05068, EC 1.1.1.86). Catalysed by ketol-acid reductoisomerase: ilvC.
(9) (R)-2,3-Dihydroxy-3-methylpentanoate => (S)-3-Methyl-2-oxopentanoic acid. (R)-2,3-Dihydroxy-3-methylpentanoate <=> (S)-3-Methyl-2-oxopentanoic acid + H2O (R05070, EC 4.2.1.9). Catalysed by dihydroxy-acid dehydratase: L1P08_01280, ilvD.
(10) (S)-3-Methyl-2-oxopentanoic acid <=> L-Isoleucine. L-Isoleucine + 2-Oxoglutarate <=> (S)-3-Methyl-2-oxopentanoic acid + L-Glutamate (R02199, EC 2.6.1.42). Catalysed by branched-chain amino acid aminotransferase: L1P08_00130.

## Citrate cycle, first carbon oxidation, oxaloacetate => 2-oxoglutarate (module M00010, complete in this genome)
(1) Oxaloacetate + Acetyl-CoA => Citrate. Citrate + CoA <=> Acetyl-CoA + H2O + Oxaloacetate (R00351, EC 2.3.3.1). Catalysed by citrate synthase: L1P08_02740, L1P08_02745, gltA (L1P08_02960).
(2) Citrate => Isocitrate. Citrate <=> cis-Aconitate + H2O (R01325, EC 4.2.1.3). Catalysed by aconitate hydratase: acnA (L1P08_11430). Then: Isocitrate <=> cis-Aconitate + H2O (R01900, EC 4.2.1.3). Catalysed by aconitate hydratase: acnA. Alternatively: Citrate <=> Isocitrate (R01324, EC 4.2.1.3). Catalysed by aconitate hydratase: acnA.
(3) Isocitrate => 2-Oxoglutarate. Isocitrate + NADP+ <=> Oxalosuccinate + NADPH + H+ (R01899, EC 1.1.1.42). Catalysed by isocitrate dehydrogenase: L1P08_05260. Then: Oxalosuccinate <=> 2-Oxoglutarate + CO2 (R00268, EC 1.1.1.42). Catalysed by isocitrate dehydrogenase: L1P08_05260. Alternatively: Isocitrate + NADP+ <=> 2-Oxoglutarate + CO2 + NADPH + H+ (R00267, EC 1.1.1.42). Catalysed by isocitrate dehydrogenase: L1P08_05260.

## Ornithine biosynthesis, glutamate => ornithine (module M00028, complete in this genome)
(1) L-Glutamate => N-Acetyl-L-glutamate. Acetyl-CoA + L-Glutamate <=> CoA + N-Acetyl-L-glutamate (R00259, EC 2.3.1.1). Catalysed by glutamate N-acetyltransferase / amino-acid N-acetyltransferase: argJ (L1P08_12780).
(2) N-Acetyl-L-glutamate => N-Acetyl-L-glutamate 5-phosphate. ATP + N-Acetyl-L-glutamate <=> ADP + N-Acetyl-L-glutamate 5-phosphate (R02649, EC 2.7.2.8). Catalysed by acetylglutamate kinase: argB (L1P08_08935).
(3) N-Acetyl-L-glutamate 5-phosphate => N-Acetyl-L-glutamate 5-semialdehyde. N-Acetyl-L-glutamate 5-semialdehyde + Orthophosphate + NADP+ <=> N-Acetyl-L-glutamate 5-phosphate + NADPH + H+ (R03443, EC 1.2.1.38). Catalysed by N-acetyl-gamma-glutamyl-phosphate reductase: argC (L1P08_14160).
(4) N-Acetyl-L-glutamate 5-semialdehyde => N-Acetylornithine. N-Acetylornithine + 2-Oxoglutarate <=> N-Acetyl-L-glutamate 5-semialdehyde + L-Glutamate (R02283, EC 2.6.1.11). Catalysed by acetylornithine/N-succinyldiaminopimelate aminotransferase: L1P08_08465.
(5) N-Acetylornithine => L-Ornithine. N-Acetylornithine + H2O <=> Acetate + L-Ornithine (R00669, EC 3.5.1.16). Catalysed by acetylornithine deacetylase: argE (L1P08_08710). Alternatively: N-Acetylornithine + L-Glutamate <=> L-Ornithine + N-Acetyl-L-glutamate (R02282, EC 2.3.1.35). Catalysed by glutamate N-acetyltransferase / amino-acid N-acetyltransferase: argJ.

## Leucine biosynthesis, 2-oxoisovalerate => 2-oxoisocaproate (module M00432, complete in this genome)
(1) 3-Methyl-2-oxobutanoic acid + Acetyl-CoA => alpha-Isopropylmalate. alpha-Isopropylmalate + CoA <=> Acetyl-CoA + 3-Methyl-2-oxobutanoic acid + H2O (R01213, EC 2.3.3.13). Catalysed by 2-isopropylmalate synthase: cimA (L1P08_02115), L1P08_05805.
(2) alpha-Isopropylmalate => (2R,3S)-3-Isopropylmalate. alpha-Isopropylmalate <=> 2-Isopropylmaleate + H2O (R03968, EC 4.2.1.33). Catalysed by 3-isopropylmalate/(R)-2-methylmalate dehydratase large subunit: leuC (L1P08_11700), L1P08_14650; 3-isopropylmalate/(R)-2-methylmalate dehydratase small subunit: leuD (L1P08_11725), L1P08_14595. Then: (2R,3S)-3-Isopropylmalate <=> 2-Isopropylmaleate + H2O (R04001, EC 4.2.1.33). Catalysed by 3-isopropylmalate/(R)-2-methylmalate dehydratase large subunit: leuC, L1P08_14650; 3-isopropylmalate/(R)-2-methylmalate dehydratase small subunit: leuD, L1P08_14595.
(3) (2R,3S)-3-Isopropylmalate => 4-Methyl-2-oxopentanoate. (2R,3S)-3-Isopropylmalate + NAD+ <=> (2S)-2-Isopropyl-3-oxosuccinate + NADH + H+ (R04426, EC 1.1.1.85). Catalysed by 3-isopropylmalate dehydrogenase: leuB (L1P08_11735). Then: 4-Methyl-2-oxopentanoate + CO2 <=> (2S)-2-Isopropyl-3-oxosuccinate (R01652). Non-enzymatic.

## Ectoine biosynthesis, aspartate => ectoine (module M00033, complete in this genome)
(1) L-Aspartate => 4-Phospho-L-aspartate. ATP + L-Aspartate <=> ADP + 4-Phospho-L-aspartate (R00480, EC 2.7.2.4). Catalysed by aspartate kinase: L1P08_08655, L1P08_12835.
(2) 4-Phospho-L-aspartate => L-Aspartate 4-semialdehyde. L-Aspartate 4-semialdehyde + Orthophosphate + NADP+ <=> 4-Phospho-L-aspartate + NADPH + H+ (R02291, EC 1.2.1.11). Catalysed by aspartate-semialdehyde dehydrogenase: L1P08_11760.
(3) L-Aspartate 4-semialdehyde => L-2,4-Diaminobutanoate. L-Glutamate + L-Aspartate 4-semialdehyde <=> 2-Oxoglutarate + L-2,4-Diaminobutanoate (R06977, EC 2.6.1.76). Catalysed by diaminobutyrate-2-oxoglutarate transaminase: ectB (L1P08_08640).
(4) L-2,4-Diaminobutanoate => N(gamma)-Acetyldiaminobutyrate. L-2,4-Diaminobutanoate + Acetyl-CoA <=> N(gamma)-Acetyldiaminobutyrate + CoA (R06978, EC 2.3.1.178). Catalysed by L-2,4-diaminobutyric acid acetyltransferase: ectA (L1P08_08635).
(5) N(gamma)-Acetyldiaminobutyrate => Ectoine. N(gamma)-Acetyldiaminobutyrate <=> H2O + Ectoine (R06979, EC 4.2.1.108). Catalysed by L-ectoine synthase: L1P08_08645.

## Isoleucine biosynthesis, pyruvate => 2-oxobutanoate (module M00535, partly present)
(1) Pyruvate => (R)-2-Methylmalate. Reaction R07399. No gene is listed for this step.
(2) (R)-2-Methylmalate => 2-Methylmaleate. (R)-2-Methylmalate <=> 2-Methylmaleate + H2O (R03896, EC 4.2.1.35). Catalysed by 3-isopropylmalate/(R)-2-methylmalate dehydratase large subunit: leuC, L1P08_14650; 3-isopropylmalate/(R)-2-methylmalate dehydratase small subunit: leuD, L1P08_14595.
(3) 2-Methylmaleate => D-erythro-3-Methylmalate. 2-Methylmaleate + H2O <=> D-erythro-3-Methylmalate (R03898, EC 4.2.1.35). Catalysed by 3-isopropylmalate/(R)-2-methylmalate dehydratase large subunit: leuC, L1P08_14650; 3-isopropylmalate/(R)-2-methylmalate dehydratase small subunit: leuD, L1P08_14595.
(4) D-erythro-3-Methylmalate => 2-Oxobutanoate. 2-Oxobutanoate + CO2 + NADH + H+ <=> D-erythro-3-Methylmalate + NAD+ (R00994, EC 1.1.1.85). Catalysed by 3-isopropylmalate dehydrogenase: leuB.

## Further reactions
* Links 2-Oxoglutarate + L-Phenylalanine and L-Glutamate + Phenylpyruvate. L-Phenylalanine + 2-Oxoglutarate <=> Phenylpyruvate + L-Glutamate (R00694, EC 2.6.1.1). Catalysed by aspartate aminotransferase: L1P08_00365.
* Links 2-Oxoglutarate + L-Tyrosine and L-Glutamate + 3-(4-Hydroxyphenyl)pyruvate. L-Tyrosine + 2-Oxoglutarate <=> 3-(4-Hydroxyphenyl)pyruvate + L-Glutamate (R00734, EC 2.6.1.1). Catalysed by aspartate aminotransferase: L1P08_00365.
* 2-Oxoglutarate => Succinyl-CoA. 2-Oxoglutarate + CoA + NAD+ <=> Succinyl-CoA + CO2 + NADH + H+ (R08549, EC 1.2.1.105). Catalysed by 2-oxoglutarate dehydrogenase E1 component: L1P08_11850; dihydrolipoyl dehydrogenase: lpdA (L1P08_03095), lpdA (L1P08_11865); 2-oxoglutarate dehydrogenase E2 component (dihydrolipoamide succinyltransferase): odhB (L1P08_11855).
* 2-Oxoadipate => Glutaryl-CoA. 2-Oxoadipate + CoA + NAD+ <=> Glutaryl-CoA + CO2 + NADH + H+ (R01933, EC 1.2.1.-). Catalysed by dihydrolipoyl dehydrogenase: lpdA; 2-oxoglutarate dehydrogenase E2 component (dihydrolipoamide succinyltransferase): odhB.
* Pyruvate => Acetyl-CoA. Pyruvate + CoA + NAD+ <=> Acetyl-CoA + CO2 + NADH + H+ (R00209, EC 1.2.1.104). Catalysed by pyruvate dehydrogenase E1 component subunit alpha: pdhA (L1P08_03075); pyruvate dehydrogenase E1 component subunit beta: L1P08_03080; dihydrolipoyl dehydrogenase: lpdA; pyruvate dehydrogenase E2 component (dihydrolipoyllysine-residue acetyltransferase): L1P08_03085.
* 3-Methyl-2-oxobutanoic acid => 2-Methylpropanoyl-CoA. 3-Methyl-2-oxobutanoic acid + CoA + NAD+ <=> 2-Methylpropanoyl-CoA + CO2 + NADH + H+ (R01210, EC 1.2.1.25). Catalysed by dihydrolipoyl dehydrogenase: lpdA.
* 2-Oxobutanoate <=> (S)-2-Aminobutanoate. (S)-2-Aminobutanoate + 2-Oxoglutarate <=> 2-Oxobutanoate + L-Glutamate (R10991, EC 2.6.1.42). Catalysed by branched-chain amino acid aminotransferase: L1P08_00130.
* (S)-3-Methyl-2-oxopentanoic acid => (S)-2-Methylbutanoyl-CoA. (S)-3-Methyl-2-oxopentanoic acid + CoA + NAD+ <=> (S)-2-Methylbutanoyl-CoA + CO2 + NADH + H+ (R03171, EC 1.2.1.25). Catalysed by dihydrolipoyl dehydrogenase: lpdA.
* Oxaloacetate <=> L-Aspartate. L-Aspartate + 2-Oxoglutarate <=> Oxaloacetate + L-Glutamate (R00355, EC 2.6.1.1). Catalysed by aspartate aminotransferase: L1P08_00365.
* alpha-Isopropylmalate => (2R,3S)-3-Isopropylmalate. (2R,3S)-3-Isopropylmalate <=> alpha-Isopropylmalate (R10170, EC 4.2.1.33). Catalysed by 3-isopropylmalate/(R)-2-methylmalate dehydratase large subunit: leuC, L1P08_14650; 3-isopropylmalate/(R)-2-methylmalate dehydratase small subunit: leuD, L1P08_14595.
* (2R,3S)-3-Isopropylmalate => 4-Methyl-2-oxopentanoate. (2R,3S)-3-Isopropylmalate + NAD+ <=> 4-Methyl-2-oxopentanoate + CO2 + NADH + H+ (R10052, EC 1.1.1.85). Catalysed by 3-isopropylmalate dehydrogenase: leuB.
* 4-Methyl-2-oxopentanoate <=> L-Leucine. L-Leucine + 2-Oxoglutarate <=> 4-Methyl-2-oxopentanoate + L-Glutamate (R01090, EC 2.6.1.42). Catalysed by branched-chain amino acid aminotransferase: L1P08_00130.
* 4-Methyl-2-oxopentanoate => 3-Methylbutanoyl-CoA. 4-Methyl-2-oxopentanoate + CoA + NAD+ <=> 3-Methylbutanoyl-CoA + CO2 + NADH + H+ (R01651, EC 1.2.1.25). Catalysed by dihydrolipoyl dehydrogenase: lpdA.
* 2-(2'-Methylthio)ethylmalic acid <=> 3-(2'-Methylthio)ethylmalic acid (R08620, EC 4.2.1.170). Catalysed by 3-isopropylmalate/(R)-2-methylmalate dehydratase large subunit: leuC, L1P08_14650.
* Links 2-Oxo-5-methylthiopentanoic acid and Homomethionine. 2-Oxo-5-methylthiopentanoic acid + L-Amino acid <=> Homomethionine + 2-Oxo acid (R08622, EC 2.6.1.-). Catalysed by branched-chain amino acid aminotransferase: L1P08_00130.
* 2-(3'-Methylthio)propylmalic acid <=> 3-(3'-Methylthio)propylmalic acid (R08624, EC 4.2.1.170). Catalysed by 3-isopropylmalate/(R)-2-methylmalate dehydratase large subunit: leuC, L1P08_14650.
* Links 2-Oxo-6-methylthiohexanoic acid and Dihomomethionine. 2-Oxo-6-methylthiohexanoic acid + L-Amino acid <=> Dihomomethionine + 2-Oxo acid (R08626, EC 2.6.1.-). Catalysed by branched-chain amino acid aminotransferase: L1P08_00130.
* 2-(4'-Methylthio)butylmalic acid <=> 3-(4'-Methylthio)butylmalic acid (R08628, EC 4.2.1.170). Catalysed by 3-isopropylmalate/(R)-2-methylmalate dehydratase large subunit: leuC, L1P08_14650.
* 2-(5'-Methylthio)pentylmalic acid <=> 3-(5'-Methylthio)pentylmalic acid (R08634, EC 4.2.1.170). Catalysed by 3-isopropylmalate/(R)-2-methylmalate dehydratase large subunit: leuC, L1P08_14650.
* 2-(6'-Methylthio)hexylmalic acid <=> 3-(6'-Methylthio)hexylmalic acid (R08641, EC 4.2.1.170). Catalysed by 3-isopropylmalate/(R)-2-methylmalate dehydratase large subunit: leuC, L1P08_14650.
* 2-(7'-Methylthio)heptylmalic acid <=> 3-(7'-Methylthio)heptylmalic acid (R08645, EC 4.2.1.170). Catalysed by 3-isopropylmalate/(R)-2-methylmalate dehydratase large subunit: leuC, L1P08_14650.

## Modules complete in this genome
* Valine/isoleucine biosynthesis, pyruvate => valine / 2-oxobutanoate => isoleucine (M00019)
* Ornithine biosynthesis, glutamate => ornithine (M00028)
* Ectoine biosynthesis, aspartate => ectoine (M00033)
* Citrate cycle, first carbon oxidation, oxaloacetate => 2-oxoglutarate (M00010)
* Citrate cycle, second carbon oxidation, 2-oxoglutarate => oxaloacetate (M00011)
* Leucine biosynthesis, 2-oxoisovalerate => 2-oxoisocaproate (M00432)
* Pyruvate oxidation, pyruvate => acetyl-CoA (M00307)
